One subsystem of 1538463.5 (emmamglass/ProbioticsAndWomensHealth), a genome-scale metabolic model of Nocardia donostiensis: 21 reactions and 43 genes.
The model file names no subsystems; reactions are grouped by the subsystem or pathway that their identifiers have in BiGG, VMH, KEGG or MetaCyc, so a group may be only a fragment of its pathway.
The model names genes by KEGG entries, such as bcai:K788_0001075. These are probably homologs, not this organism's own genes.

1. 3-ketoacyl-CoA thiolase, EC 2.3.1.16
   3-Oxododecanoyl-CoA + CoA <-> Decanoyl-CoA + Acetyl-CoA  (cytosol)
   Genes: bcai:K788_0001075 or ncy:NOCYR_1609 or nad:NCTC11293_03535 or dtm:BJL86_0315

2. Acetyl-Coa C-Acyltransferase, Putative / 3-Ketoacyl-Coa Thiolase, Putative, EC 2.3.1.16, 2.3.1.9
   Butyryl-CoA + Acetyl-CoA <-> 3-Oxohexanoyl-CoA + CoA  (cytosol)
   Genes: bcai:K788_0001075 or barc:AOA65_0022 or ncy:NOCYR_0265 or sjp:SJA_C1-02090 or ntp:CRH09_19100 or tpx:Turpa_3630 or nfa:NFA_54450 or ncy:NOCYR_1610 or ncy:NOCYR_1609 or ncy:NOCYR_1155 or nad:NCTC11293_03535 or dtm:BJL86_0315 or ncy:NOCYR_0518 or ncy:NOCYR_4627 or ncy:NOCYR_5323 or ncy:NOCYR_0534 or nfa:NFA_5170 or abf:AMK58_22500 or rav:AAT18_24250 or rha:RHA1_ro05257 or rrt:4535765_02282

3. 3-Hydroxyacyl-Coa Dehydrogenase (C6:0), EC 1.1.1.211, 1.1.1.35
   NADH + H+ + 3-Oxohexanoyl-CoA <-> NAD + (S)-Hydroxyhexanoyl-CoA  (cytosol)
   Genes: rhod:AOT96_08580 or cbw:RR42_s3042 or nfa:NFA_2860

4. Enoyl-Coa Hydratase (C6:0), EC 4.2.1.-, 4.2.1.17, 4.2.1.74
   (S)-Hydroxyhexanoyl-CoA <-> (2E)-Hexenoyl-CoA + H2O  (cytosol)
   Genes: dex:HWD60_13890 or pmad:BAY61_12080 or ome:OLMES_2457 or ntp:CRH09_05000 or ncy:NOCYR_0512 or ncy:NOCYR_0541 or mcht:MCHIJ_42380 or nfa:NFA_10390 or nfa:NFA_2860 or nbr:O3I_006115 or sacg:FDZ84_24150 or ncy:NOCYR_5306 or ncy:NOCYR_0392 or nbr:O3I_037745 or ncy:NOCYR_4053 or nod:FOH10_33520 or ncy:NOCYR_0691 or nbr:O3I_010045 or nbr:O3I_002830

5. 3-ketoacyl-CoA thiolase, EC 2.3.1.155, 2.3.1.16
   3-Oxopalmitoyl-CoA + CoA <-> Myristoyl-CoA + Acetyl-CoA  (cytosol)
   Genes: bcai:K788_0001075 or ncy:NOCYR_1609 or nad:NCTC11293_03535 or dtm:BJL86_0315

6. Acetyl-Coa C-Acyltransferase, Putative / 3-Ketoacyl-Coa Thiolase, Putative, EC 2.3.1.16
   Hexanoyl-CoA + Acetyl-CoA <-> 3-Oxooctanoyl-CoA + CoA  (cytosol)
   Genes: bcai:K788_0001075 or ncy:NOCYR_1609 or nad:NCTC11293_03535 or dtm:BJL86_0315

7. 3-Hydroxyacyl-Coa Dehydrogenase (C8:0), EC 1.1.1.211, 1.1.1.35
   NADH + H+ + 3-Oxooctanoyl-CoA <-> NAD + (S)-Hydroxyoctanoyl-CoA  (cytosol)
   Genes: rhod:AOT96_08580 or cbw:RR42_s3042 or nfa:NFA_2860

8. Enoyl-Coa Hydratase (C8:0), EC 4.2.1.17, 4.2.1.74
   (S)-Hydroxyoctanoyl-CoA <-> (2E)-Octenoyl-CoA + H2O  (cytosol)
   Genes: dex:HWD60_13890 or pmad:BAY61_12080 or ome:OLMES_2457 or ntp:CRH09_05000 or ncy:NOCYR_0512 or ncy:NOCYR_0541 or mcht:MCHIJ_42380 or nfa:NFA_10390 or nfa:NFA_2860 or nbr:O3I_006115 or sacg:FDZ84_24150 or ncy:NOCYR_5306 or ncy:NOCYR_0392 or nbr:O3I_037745 or ncy:NOCYR_4053 or nod:FOH10_33520 or ncy:NOCYR_0691 or nbr:O3I_010045 or nbr:O3I_002830

9. 3-ketoacyl-CoA thiolase, EC 2.3.1.16
   3-Oxotetradecanoyl-CoA + CoA <-> Lauroyl-CoA + Acetyl-CoA  (cytosol)
   Genes: bcai:K788_0001075 or ncy:NOCYR_1609 or nad:NCTC11293_03535 or dtm:BJL86_0315

10. 3-ketoacyl-CoA thiolase, EC 2.3.1.16
   3-Oxodecanoyl-CoA + CoA <-> Octanoyl-CoA + Acetyl-CoA  (cytosol)
   Genes: bcai:K788_0001075 or ncy:NOCYR_1609 or nad:NCTC11293_03535 or dtm:BJL86_0315

11. (3S)-3-Hydroxyacyl-CoA hydro-lyase, EC 4.2.1.-, 4.2.1.134, 4.2.1.17
   (S)-3-Hydroxyacyl-CoA <-> trans-2-Enoyl-CoA + H2O  (cytosol)
   Genes: dex:HWD60_13890

12. 3-Hydroxyacyl-Coa Dehydrogenase (C16:0), EC 1.1.1.211, 1.1.1.35
   NADH + H+ + 3-Oxopalmitoyl-CoA <-> NAD + (S)-3-Hydroxyhexadecanoyl-CoA  (cytosol)
   Genes: rhod:AOT96_08580 or cbw:RR42_s3042 or nfa:NFA_2860

13. Enoyl-Coa Hydratase (C16:0), EC 4.2.1.17, 4.2.1.74
   (S)-3-Hydroxyhexadecanoyl-CoA <-> (2E)-Hexadecenoyl-CoA + H2O  (cytosol)
   Genes: dex:HWD60_13890 or pmad:BAY61_12080 or ome:OLMES_2457 or ntp:CRH09_05000 or ncy:NOCYR_0512 or ncy:NOCYR_0541 or mcht:MCHIJ_42380 or nfa:NFA_10390 or nfa:NFA_2860 or nbr:O3I_006115 or sacg:FDZ84_24150 or ncy:NOCYR_5306 or ncy:NOCYR_0392 or nbr:O3I_037745 or ncy:NOCYR_4053 or nod:FOH10_33520 or ncy:NOCYR_0691 or nbr:O3I_010045 or nbr:O3I_002830

14. (3S)-3-Hydroxyacyl-CoA:NAD+ oxidoreductase, EC 1.1.1.-, 1.1.1.211, 1.1.1.35
   (S)-3-Hydroxyacyl-CoA + NAD <-> 3-Oxoacyl-CoA + NADH + H+  (cytosol)
   Genes: rhod:AOT96_08580

15. 3-Hydroxyacyl-Coa Dehydrogenase (C10:0), EC 1.1.1.211, 1.1.1.35
   NADH + H+ + 3-Oxodecanoyl-CoA <-> NAD + (S)-Hydroxydecanoyl-CoA  (cytosol)
   Genes: rhod:AOT96_08580 or cbw:RR42_s3042

16. Enoyl-Coa Hydratase (C10:0), EC 4.2.1.17, 4.2.1.74
   (S)-Hydroxydecanoyl-CoA <-> (2E)-Decenoyl-CoA + H2O  (cytosol)
   Genes: dex:HWD60_13890 or pmad:BAY61_12080 or ome:OLMES_2457 or ntp:CRH09_05000 or ncy:NOCYR_0512 or ncy:NOCYR_0541 or mcht:MCHIJ_42380 or nfa:NFA_10390 or nfa:NFA_2860 or nbr:O3I_006115 or sacg:FDZ84_24150 or ncy:NOCYR_5306 or ncy:NOCYR_0392 or nbr:O3I_037745 or ncy:NOCYR_4053 or nod:FOH10_33520 or ncy:NOCYR_0691 or nbr:O3I_010045 or nbr:O3I_002830

17. 3-Hydroxyacyl-Coa Dehydrogenase (C12:0), EC 1.1.1.211, 1.1.1.35
   NADH + H+ + 3-Oxododecanoyl-CoA <-> NAD + (S)-3-Hydroxydodecanoyl-CoA  (cytosol)
   Genes: rhod:AOT96_08580 or cbw:RR42_s3042 or nfa:NFA_2860

18. Enoyl-Coa Hydratase (C12:0), EC 4.2.1.17, 4.2.1.74
   (S)-3-Hydroxydodecanoyl-CoA <-> (2E)-Dodecenoyl-CoA + H2O  (cytosol)
   Genes: dex:HWD60_13890 or pmad:BAY61_12080 or ome:OLMES_2457 or ntp:CRH09_05000 or ncy:NOCYR_0512 or ncy:NOCYR_0541 or mcht:MCHIJ_42380 or nfa:NFA_10390 or nfa:NFA_2860 or nbr:O3I_006115 or sacg:FDZ84_24150 or ncy:NOCYR_5306 or ncy:NOCYR_0392 or nbr:O3I_037745 or ncy:NOCYR_4053 or nod:FOH10_33520 or ncy:NOCYR_0691 or nbr:O3I_010045 or nbr:O3I_002830

19. 3-Hydroxyacyl-Coa Dehydrogenase (C14:0), EC 1.1.1.211, 1.1.1.35
   NADH + H+ + 3-Oxotetradecanoyl-CoA <-> NAD + (S)-3-Hydroxytetradecanoyl-CoA  (cytosol)
   Genes: rhod:AOT96_08580 or cbw:RR42_s3042 or nfa:NFA_2860

20. Enoyl-Coa Hydratase (C14:0), EC 4.2.1.17, 4.2.1.74
   (S)-3-Hydroxytetradecanoyl-CoA <-> (2E)-Tetradecenoyl-CoA + H2O  (cytosol)
   Genes: dex:HWD60_13890 or pmad:BAY61_12080 or ome:OLMES_2457 or ntp:CRH09_05000 or ncy:NOCYR_0512 or ncy:NOCYR_0541 or mcht:MCHIJ_42380 or nfa:NFA_10390 or nfa:NFA_2860 or nbr:O3I_006115 or sacg:FDZ84_24150 or ncy:NOCYR_5306 or ncy:NOCYR_0392 or nbr:O3I_037745 or ncy:NOCYR_4053 or nod:FOH10_33520 or ncy:NOCYR_0691 or nbr:O3I_010045 or nbr:O3I_002830

21. Palmitoyl-Coa Deacylase, EC 3.1.2.2, 3.1.2.22
   H2O + Palmitoyl-CoA -> CoA + H+ + Palmitate  (cytosol)
   Genes: cya:CYA_2852

Subsystem: Fatty acid elongation